Xenobiotics metabolism in Escherichia coli KTE167
Subsystem of AGORA2 Escherichia coli KTE167, a genome-scale metabolic model of Escherichia coli KTE167, version 2.01. It holds 34 reactions and 41 genes.

1. 2-Aryl-2-methylmalonate carboxy-lyase (AMMCL)
   2-Aryl-2-methylmalonate + H+ <-> 2-Arylpropionate + CO2  (cytosol)
   Genes: WKM_RS12045 or WP_001283506.1

2. alcophosphamide:NAD+ oxidoreductase (APOR)
   Aldophosphamide + H+ + NADH <-> Alcophosphamide + NAD+  (cytosol)
   Genes: WKM_RS04210 or WP_000234746.1 or WKM_RS05885 or WKM_RS21305 or WKM_RS00630 or WKM_RS17210 or WKM_RS18245 or WKM_RS01790 or WP_000737369.1

3. 2-carboxybenzaldehyde dehydrogenase (CBZALDDH)
   H2O + NAD+ + o-Formylbenzoic acid <-> 2 H+ + NADH + Phthalate  (cytosol)
   Genes: WKM_RS06860 or WP_001289179.1 or WP_000799949.1

4. Cyclohexylamine:oxygen oxidoreductase (deaminating) (CHAOR)
   Cyclohexylamine + H2O + O2 -> Cyclohexanone + Hydrogen peroxide + Ammonium  (cytosol)
   Genes: WKM_RS11160 or WP_001094473.1

5. cis-3-Chloro-2-propene-1-ol:NAD+ oxidoreductase (CLPOR)
   cis-3-Chloro-2-propene-1-ol + NAD+ <-> cis-3-Chloroallyl aldehyde + H+ + NADH  (cytosol)
   Genes: WKM_RS18245 or WKM_RS17210 or WP_000737369.1 or WKM_RS01790 or WP_000234746.1 or WKM_RS04210 or WKM_RS21305 or WKM_RS05885 or WKM_RS00630

6. Cephalosporin-C acetylhdrolase (CSPRNAH)
   Cephalosporin C + H2O <-> Acetate + Deacetylcephalosporin C + H+  (cytosol)
   Genes: WP_001298606.1

7. Malonyl-CoA:3,4-dichloroaniline N-malonyltransferase (DCAMT)
   3,4-Dichloroaniline + Malonyl-CoA <-> N-(3,4-Dichlorophenyl)-malonamate + CoA  (cytosol)
   Genes: WKM_RS17280 or WP_000187876.1

8. Dichloromethane chloride-lyase (chloride-hydrolysing) (DCMTHCL)
   Dichloromethane + H2O <-> 2 Hydrochloric Acid + formaldehyde  (cytosol)
   Genes: WKM_RS08810 or WP_000281692.1 or WKM_RS04655

9. formaldehyde:NAD+ oxidoreductase (mycothiol-formylating) (FALDOR)
   formaldehyde + Mycothiol + NAD+ <-> H+ + NADH + S-Formylmycothiol  (cytosol)
   Genes: WP_000799949.1 or WP_001289179.1 or WKM_RS06860

10. 5,6-dihydro-5-fluorouracil amidohydrolase (DHFUAH)
   5,6-Dihydro-5-fluorouracil + H2O <-> alpha-Fluoro-beta-ureidopropionic acid + H+  (cytosol)
   Genes: WKM_RS00225 or WKM_RS02695 or WKM_RS14540

11. 5-deoxy-5-fluorocytidine aminohydrolase (DOFCAH)
   5-Deoxy-5-fluorocytidine + H2O + H+ <-> 5-Deoxy-5-fluorouridine + Ammonium  (cytosol)
   Genes: WKM_RS21855

12. N-Formimino-L-aspartate iminohydrolase (FASPIH)
   H2O + N-Formimino-L-aspartate <-> N-Formyl-L-aspartate + Ammonium  (cytosol)
   Genes: WKM_RS21920

13. ATP:5-fluorodeoxyuridine 5-phosphotransferase (FDOUPT)
   5-Fluorodeoxyuridine + ATP <-> 5-Fluorodeoxyuridine monophosphate + ADP  (cytosol)
   Genes: WP_001173653.1

14. ATP:5-fluorouridine 5-phosphotransferase (FUDNPT)
   5-Fluorouridine + ATP <-> 5-Fluorouridine monophosphate + ADP  (cytosol)
   Genes: WP_000808349.1 or WKM_RS10250

15. 5-fluorouridine monophosphate:diphosphate phospho-alpha-D-ribosyl-transferase (FUMNPRT)
   5-Fluorouracil + H+ + 5-Phospho-alpha-D-ribose 1-diphosphate <-> 5-Fluorouridine monophosphate + Diphosphate  (cytosol)
   Genes: WKM_RS12290 or WP_000334221.1

16. ATP:guanidinoethyyl-methyl-phosphate phosphotransferase (GEMPPT)
   ATP + Guanidinoethyl methyl phosphate <-> ADP + H+ + N-Phosphoguanidinoethyl methyl phosphate  (cytosol)
   Genes: WP_001296288.1 or WKM_RS11515

17. 4-Hydroxybenzoylformate carboxy-lyase (HBZLFCL)
   4-Hydroxybenzoylformate + H+ <-> 4-Hydroxybenzaldehyde (iJN746) + CO2  (cytosol)
   Genes: WKM_RS0123480

18. Trichloroethanol:NAD+ Oxidoreductase (HMR_7038), EC 1.1.1.1
   Chloral Hydrate + H+ + NADH -> Trichloroethanol + H2O + NAD+  (cytosol)
   Genes: WKM_RS17210 or WKM_RS18245 or WKM_RS01790 or WP_000737369.1 or WP_000234746.1 or WKM_RS04210 or WKM_RS21305 or WKM_RS05885 or WKM_RS00630

19. 4-Hydroxymethylsalicylaldehyde: NAD+ Oxidoreductase (HMSALDOR)
   2-Hydroxy-4-hydroxymethyl-benzaldehyde + H2O + NAD+ <-> 4-Hydroxymethylsalicylate + 2 H+ + NADH  (cytosol)
   Genes: WP_000799949.1 or WP_001289179.1 or WKM_RS06860

20. 1-Hydroxy-2-naphthaldehyde: NAD+ Oxidoreductase (HNALDOR)
   1-Hydroxy-2-naphthaldehyde + H2O + NAD+ <-> 1-Hydroxy-2-naphthoate + 2 H+ + NADH  (cytosol)
   Genes: WKM_RS06860 or WP_000799949.1 or WP_001289179.1

21. 2-hydroxy-6-oxocyclohexane-1-carbonyl-CoA hydrolase (decyclizing) (HOCHCCOAH)
   6-Oxo-2-hydroxycyclohexane-1-carboxyl-CoA + H2O <-> 3-Hydroxypimelyl-CoA + H+  (cytosol)
   Genes: WKM_RS13130 or WKM_RS00555

22. 4-hydroxy-5-phenyltetrahydro-1,3-oxazin-2-one:NAD+ oxidoreductase (HPTHOOR)
   4-Hydroxy-5-phenyltetrahydro-1,3-oxazin-2-one + NAD+ <-> 5-Phenyl-1,3-oxazinane-2,4-dione + H+ + NADH  (cytosol)
   Genes: WKM_RS17210 or WKM_RS18245 or WP_000737369.1 or WKM_RS01790 or WKM_RS21305 or WKM_RS05885 or WKM_RS00630 or WP_000234746.1 or WKM_RS04210

23. 3-Isopropylbut-3-enoyl-CoA thioesterase (IPBET)
   3-Isopropylbut-3-enoyl-CoA + H2O <-> 3-Isopropylbut-3-enoic acid + CoA + 2 H+  (cytosol)
   Genes: WKM_RS00555 or WKM_RS13130

24. 2-Ketocyclohexane-1-carboxyl-CoA Hydrolase (KCHCCOAH)
   2-Oxocyclohexane-1-carbonyl-CoA + H2O <-> 2 H+ + Pimeloyl-CoA  (cytosol)
   Genes: WKM_RS00555 or WKM_RS13130

25. ATP:5-methyldeoxycytidine-5-phosphate phosphotransferase (MDOCPPT)
   ATP + Deoxy-5-methylcytidylate <-> 5-Methyldeoxycytidine diphosphate + ADP  (cytosol)
   Genes: WP_000224573.1

26. 3-Methylsalicylaldehyde: NAD+ Oxidoreductase (MSALDOR)
   H2O + 2-Hydroxy-3-methylbenzaldehyde + NAD+ <-> 3-Methylsalicylate + 2 H+ + NADH  (cytosol)
   Genes: WP_000799949.1 or WP_001289179.1 or WKM_RS06860

27. 1-Naphthaldehyde: NAD+ Oxidoreductase (NPTHALDOR)
   1-Naphthaldehyde + H2O + NAD+ <-> alpha-Naphthoic acid + 2 H+ + NADH  (cytosol)
   Genes: WP_001289179.1 or WP_000799949.1 or WKM_RS06860

28. 2-Naphthaldehyde: NAD+ Oxidoreductase (NPTHLTOR)
   2-Naphthaldehyde + H2O + NAD+ <-> beta-Naphthoic acid + 2 H+ + NADH  (cytosol)
   Genes: WKM_RS06860 or WP_000799949.1 or WP_001289179.1

29. Penicillin hydrolase (PCNH)
   H2O + Penicillin <-> H+ + Penicilloic acid  (cytosol)
   Genes: WKM_RS00225 or WKM_RS14540 or WKM_RS02695

30. Penicillin G Hydrolase (PNCLNH)
   H2O + Penicillin G -> Benzylpenicilloic acid + H+  (cytosol)
   Genes: WKM_RS00225 or WKM_RS02695 or WKM_RS14540

31. 2-phenyl-1,3-propanediol monocarbamate:NAD+ oxidoreductase (PPDMCOR)
   2-Phenyl-1,3-propanediol monocarbamate + NAD+ <-> 3-Carbamoyl-2-phenylpropionaldehyde + H+ + NADH  (cytosol)
   Genes: WP_000737369.1 or WKM_RS01790 or WKM_RS17210 or WKM_RS18245 or WKM_RS04210 or WP_000234746.1 or WKM_RS00630 or WKM_RS05885 or WKM_RS21305

32. trans-3-Chloro-2-propene-1-ol:NAD+ oxidoreductase (TCLPOR)
   NAD+ + trans-3-Chloro-2-propene-1-ol <-> H+ + NADH + trans-3-Chloroallyl aldehyde  (cytosol)
   Genes: WP_000234746.1 or WKM_RS04210 or WKM_RS00630 or WKM_RS21305 or WKM_RS05885 or WKM_RS01790 or WP_000737369.1 or WKM_RS17210 or WKM_RS18245

33. 6-thioinosine 5-monophosphate:NAD+ oxidoreductase (TIMNPOR)
   6-Thioinosine 5-monophosphate + H2O + NAD+ <-> 6-Thioxanthine 5-monophosphate + H+ + NADH  (cytosol)
   Genes: WP_001296289.1

34. ATP:viomycin O-phosphotransferase (VMCNPT)
   ATP + Viomycin <-> ADP + H+ + O-Phosphoviomycin  (cytosol)
   Genes: WKM_RS03355 or WP_000002907.1